One subsystem of AGORA2 Ruminococcus bicirculans ERR1022485, a genome-scale metabolic model of Ruminococcus bicirculans ERR1022485, version 2.01: 8 reactions and 5 genes.

reaction | equation | compartment | EC | gene rule | PMID
arabinotriose arabinosidase | Arabinotriose + 2 H2O -> 3 L-arabinose | extracellular space | 3.2.1.55 | ERR1022485.contigs.RAST.CDS.1669 or ERR1022485.contigs.RAST.CDS.2752 | -
beta-glucan degradation, assumed extracellular | beta-glucans + 199999 H2O -> 200000 D-glucose | extracellular space | 3.2.1.74 | - | -
Alpha-mannan degradation, extracellular | 139 H2O + Alpha-mannan, yeast, has a MW of about 25000 (PMID: 5461381), equals ~ 140 mannose units. ID according to iMM904 -> 140 D-Mannose | extracellular space | 3.2.1.77 | - | -
a-galactosidase (stachyose) | H2O + Stachyose <-> D-Galactose + Raffinose | cytosol | 3.2.1.22 | ERR1022485.contigs.RAST.CDS.1926 or ERR1022485.contigs.RAST.CDS.2320 | -
Raffinose galactohydrolase | H2O + Raffinose -> D-Galactose + Sucrose | cytosol | 3.2.1.22 | ERR1022485.contigs.RAST.CDS.1926 or ERR1022485.contigs.RAST.CDS.2320 | -
raffinose hydrolyzing enzyme | H2O + Raffinose -> D-Fructose + Melibiose | cytosol | 3.2.1.26 | ERR1022485.contigs.RAST.CDS.2565 | -
a-galactosidase (melibiose) | H2O + Melibiose -> D-Galactose + D-glucose | cytosol | 3.2.1.22 | ERR1022485.contigs.RAST.CDS.1926 or ERR1022485.contigs.RAST.CDS.2320 | -
Xyluglucan degradation, gut microbiota specific | 1133 H2O + Xyloglucan -> 6 L-arabinose + 60 L-fucose + 108 D-Galactose + 600 D-glucose + 360 aldehydo-D-xylose | extracellular space | - | - | -

Genes: ERR1022485.contigs.RAST.CDS.1669, ERR1022485.contigs.RAST.CDS.2752, ERR1022485.contigs.RAST.CDS.1926, ERR1022485.contigs.RAST.CDS.2320, ERR1022485.contigs.RAST.CDS.2565

Subsystem: Plant polysaccharide degradation